One subsystem of AGORA2 Campylobacter fetus subsp fetus 82 40, a genome-scale metabolic model of Campylobacter fetus subsp fetus 82 40, version 2.01: 111 reactions and 7 genes.

- 2-methylpropionyl-ACP,isobutyryl-ACP + proton + Malonyl-[acyl-carrier protein] -> 4-methyl-3-oxo-pentanoyl-ACP + acyl carrier protein + Carbon dioxide in the cytosol. 2-methylpropionyl-ACPmalonyl-[acyl-carrier-protein] C-acyltransferase (decarboxylating) (EC 2.3.1.41), encoded by g.1066.peg.934 and g.1066.peg.706.
- 4-methyl-3-oxo-pentanoyl-ACP + proton + Nicotinamide adenine dinucleotide phosphate - reduced <-> 4-methyl-3-hydroxy-pentanoyl-ACP + Nicotinamide adenine dinucleotide phosphate in the cytosol. 4-methyl-3-oxo-pentanoyl-ACPNADP+ oxidoreductase (EC 1.1.1.100), encoded by g.1066.peg.568 or g.1066.peg.1436 or g.1066.peg.770.
- acyl carrier protein + ATP + laurate -> AMP + Dodecanoyl-ACP (n-C12:0ACP) + Diphosphate in the cytosol. acyl-[acyl-carrier-protein] synthetase  (n-C12:0) (EC 6.2.1.20), no gene assigned.
- Dodecanoyl-ACP (n-C12:0ACP) + proton + Malonyl-[acyl-carrier protein] -> 3-Oxotetradecanoyl-[acyl-carrier protein] + acyl carrier protein + Carbon dioxide in the cytosol. 3-oxoacyl-[acyl-carrier-protein] synthase (n-C14:0) (EC 2.3.1.41), encoded by g.1066.peg.706 and g.1066.peg.934.
- 3-Oxotetradecanoyl-[acyl-carrier protein] + proton + Nicotinamide adenine dinucleotide phosphate - reduced <-> (R)-3-Hydroxytetradecanoyl-[acyl-carrier protein] + Nicotinamide adenine dinucleotide phosphate in the cytosol. 3-oxoacyl-[acyl-carrier-protein] reductase (n-C14:0) (EC 1.1.1.100), encoded by g.1066.peg.1436 or g.1066.peg.770 or g.1066.peg.568.
- (R)-3-Hydroxytetradecanoyl-[acyl-carrier protein] -> Water + trans-Tetradec-2-enoyl-[acyl-carrier protein] in the cytosol. 3-hydroxyacyl-[acyl-carrier-protein] dehydratase (n-C14:0) (EC 4.2.1.59), no gene assigned.
- proton + Nicotinamide adenine dinucleotide - reduced + trans-Tetradec-2-enoyl-[acyl-carrier protein] -> Myristoyl-ACP (n-C14:0ACP) + Nicotinamide adenine dinucleotide in the cytosol. enoyl-[acyl-carrier-protein] reductase (NADH) (n-C14:0) (EC 1.3.1.9), encoded by g.1066.peg.66.
- proton + Malonyl-[acyl-carrier protein] + Myristoyl-ACP (n-C14:0ACP) -> 3-Oxohexadecanoyl-[acyl-carrier protein] + acyl carrier protein + Carbon dioxide in the cytosol. 3-oxoacyl-[acyl-carrier-protein] synthase (n-C16:0) (EC 2.3.1.41), encoded by g.1066.peg.706 and g.1066.peg.934.
- 3-Oxohexadecanoyl-[acyl-carrier protein] + proton + Nicotinamide adenine dinucleotide phosphate - reduced <-> R-3-hydroxypalmitoyl-[acyl-carrier protein] + Nicotinamide adenine dinucleotide phosphate in the cytosol. 3-oxoacyl-[acyl-carrier-protein] reductase (n-C16:0) (EC 1.1.1.100), encoded by g.1066.peg.568 or g.1066.peg.770 or g.1066.peg.1436.
- R-3-hydroxypalmitoyl-[acyl-carrier protein] -> Water + trans-Hexadec-2-enoyl-[acyl-carrier protein] in the cytosol. 3-hydroxyacyl-[acyl-carrier-protein] dehydratase (n-C16:0) (EC 4.2.1.59), no gene assigned.
- proton + Nicotinamide adenine dinucleotide - reduced + trans-Hexadec-2-enoyl-[acyl-carrier protein] -> Nicotinamide adenine dinucleotide + Palmitoyl-ACP (n-C16:0ACP) in the cytosol. enoyl-[acyl-carrier-protein] reductase (NADH) (n-C16:0) (EC 1.3.1.9), encoded by g.1066.peg.66.
- proton + Malonyl-[acyl-carrier protein] + Palmitoyl-ACP (n-C16:0ACP) -> 3-Oxooctadecanoyl-[acyl-carrier protein] + acyl carrier protein + Carbon dioxide in the cytosol. 3-oxoacyl-[acyl-carrier-protein] synthase (n-C18:0) (EC 2.3.1.41), encoded by g.1066.peg.934 and g.1066.peg.706.
- 3-Oxooctadecanoyl-[acyl-carrier protein] + proton + Nicotinamide adenine dinucleotide phosphate - reduced <-> (R)-3-Hydroxyoctadecanoyl-[acyl-carrier protein] + Nicotinamide adenine dinucleotide phosphate in the cytosol. 3-oxoacyl-[acyl-carrier-protein] reductase (n-C18:0) (EC 1.1.1.100), encoded by g.1066.peg.1436 or g.1066.peg.770 or g.1066.peg.568.
- (R)-3-Hydroxyoctadecanoyl-[acyl-carrier protein] -> Water + trans-octadec-2-enoyl-[acyl-carrier protein] in the cytosol. 3-hydroxyacyl-[acyl-carrier-protein] dehydratase (n-C18:0) (EC 4.2.1.59), no gene assigned.
- proton + Nicotinamide adenine dinucleotide - reduced + trans-octadec-2-enoyl-[acyl-carrier protein] -> Nicotinamide adenine dinucleotide + Octadecanoyl-ACP (n-C18:0ACP) in the cytosol. enoyl-[acyl-carrier-protein] reductase (NADH) (n-C18:0) (EC 1.3.1.9), encoded by g.1066.peg.66.
- 3-methylbutanoyl-ACP,isovaleryl-ACP + proton + Malonyl-[acyl-carrier protein] -> 5-methyl-3-oxo-hexanoyl-ACP + acyl carrier protein + Carbon dioxide in the cytosol. 3-methylbutanoyl-ACPmalonyl-[acyl-carrier-protein] C-acyltransferase (decarboxylating) (EC 2.3.1.41), encoded by g.1066.peg.706 and g.1066.peg.934.
- 5-methyl-3-oxo-hexanoyl-ACP + proton + Nicotinamide adenine dinucleotide phosphate - reduced <-> 5-methyl-3-hydroxy-hexanoyl-ACP + Nicotinamide adenine dinucleotide phosphate in the cytosol. 5-methyl-3-oxo-hexanoyl-ACPNADP+ oxidoreductase (EC 1.1.1.100), encoded by g.1066.peg.1436 or g.1066.peg.770 or g.1066.peg.568.
- 5-methyl-3-hydroxy-hexanoyl-ACP -> 5-methyl-trans-hex-2-enoyl-ACP + Water in the cytosol. 5-methyl-3-hydroxy-hexanoyl-ACP hydro-lyase (EC 4.2.1.59), no gene assigned.
- 5-methyl-trans-hex-2-enoyl-ACP + proton + Nicotinamide adenine dinucleotide - reduced -> 5-methyl-hexanoyl-ACP + Nicotinamide adenine dinucleotide in the cytosol. 5-methyl-trans-hex-2-enoyl-ACPNAD+ oxidoreductase (A-specific) (EC 1.3.1.9), encoded by g.1066.peg.66.
- 5-methyl-hexanoyl-ACP + proton + Malonyl-[acyl-carrier protein] -> 7-methyl-3-oxo-octanoyl-ACP + acyl carrier protein + Carbon dioxide in the cytosol. 5-methyl-hexanoyl-ACPmalonyl-[acyl-carrier-protein] C-acyltransferase (decarboxylating) (EC 2.3.1.41), encoded by g.1066.peg.934 and g.1066.peg.706.
- 7-methyl-3-oxo-octanoyl-ACP + proton + Nicotinamide adenine dinucleotide phosphate - reduced <-> 7-methyl-3-hydroxy-octanoyl-ACP + Nicotinamide adenine dinucleotide phosphate in the cytosol. 7-methyl-3-oxo-octanoyl-ACPNADP+ oxidoreductase (EC 1.1.1.100), encoded by g.1066.peg.770 or g.1066.peg.1436 or g.1066.peg.568.
- 7-methyl-3-hydroxy-octanoyl-ACP -> 7-methyl-trans-oct-2-enoyl-ACP + Water in the cytosol. 7-methyl-3-hydroxy-octanoyl-ACP hydro-lyase (EC 4.2.1.59), no gene assigned.
- 7-methyl-trans-oct-2-enoyl-ACP + proton + Nicotinamide adenine dinucleotide - reduced -> 7-methyl-octanoyl-ACP + Nicotinamide adenine dinucleotide in the cytosol. 7-methyl-trans-oct-2-enoyl-ACPNAD+ oxidoreductase (A-specific) (EC 1.3.1.9), encoded by g.1066.peg.66.
- 7-methyl-octanoyl-ACP + proton + Malonyl-[acyl-carrier protein] -> 9-methyl-3-oxo-decanoyl-ACP + acyl carrier protein + Carbon dioxide in the cytosol. 7-methyl-octanoyl-ACPmalonyl-[acyl-carrier-protein] C-acyltransferase (decarboxylating) (EC 2.3.1.41), encoded by g.1066.peg.934 and g.1066.peg.706.
- 9-methyl-3-oxo-decanoyl-ACP + proton + Nicotinamide adenine dinucleotide phosphate - reduced <-> 9-methyl-3-hydroxy-decanoyl-ACP + Nicotinamide adenine dinucleotide phosphate in the cytosol. 9-methyl-3-oxo-decanoyl-ACPNADP+ oxidoreductase (EC 1.1.1.100), encoded by g.1066.peg.568 or g.1066.peg.1436 or g.1066.peg.770.
- 9-methyl-3-hydroxy-decanoyl-ACP -> 9-methyl-trans-dec-2-enoyl-ACP + Water in the cytosol. 9-methyl-3-hydroxy-decanoyl-ACP hydro-lyase (EC 4.2.1.59), no gene assigned.
- 9-methyl-trans-dec-2-enoyl-ACP + proton + Nicotinamide adenine dinucleotide - reduced -> 9-methyl-decanoyl-ACP + Nicotinamide adenine dinucleotide in the cytosol. 9-methyl-trans-dec-2-enoyl-ACPNAD+ oxidoreductase (A-specific) (EC 1.3.1.9), encoded by g.1066.peg.66.
- 9-methyl-decanoyl-ACP + proton + Malonyl-[acyl-carrier protein] -> 11-methyl-3-oxo-dodecanoyl-ACP + acyl carrier protein + Carbon dioxide in the cytosol. 9-methyl-decanoyl-ACPmalonyl-[acyl-carrier-protein] C-acyltransferase (decarboxylating) (EC 2.3.1.41), encoded by g.1066.peg.934 and g.1066.peg.706.
- 11-methyl-3-oxo-dodecanoyl-ACP + proton + Nicotinamide adenine dinucleotide phosphate - reduced <-> 11-methyl-3-hydroxy-dodecanoyl-ACP + Nicotinamide adenine dinucleotide phosphate in the cytosol. 11-methyl-3-oxo-dodecanoyl-ACPNADP+ oxidoreductase (EC 1.1.1.100), encoded by g.1066.peg.770 or g.1066.peg.1436 or g.1066.peg.568.
- 11-methyl-3-hydroxy-dodecanoyl-ACP -> 11-methyl-trans-dodec-2-enoyl-ACP + Water in the cytosol. 11-methyl-3-hydroxy-dodecanoyl-ACP hydro-lyase (EC 4.2.1.59), no gene assigned.
- 11-methyl-trans-dodec-2-enoyl-ACP + proton + Nicotinamide adenine dinucleotide - reduced -> 11-methyl-dodecanoyl-ACP + Nicotinamide adenine dinucleotide in the cytosol. 11-methyl-trans-dodec-2-enoyl-ACPNAD+ oxidoreductase (A-specific) (EC 1.3.1.9), encoded by g.1066.peg.66.
- 11-methyl-dodecanoyl-ACP + proton + Malonyl-[acyl-carrier protein] -> 13-methyl-3-oxo-tetra-decanoyl-ACP + acyl carrier protein + Carbon dioxide in the cytosol. 11-methyl-dodecanoyl-ACPmalonyl-[acyl-carrier-protein] C-acyltransferase (decarboxylating) (EC 2.3.1.41), encoded by g.1066.peg.706 and g.1066.peg.934.
- 13-methyl-3-oxo-tetra-decanoyl-ACP + proton + Nicotinamide adenine dinucleotide phosphate - reduced <-> 13-methyl-3-hydroxy-tetra-decanoyl-ACP + Nicotinamide adenine dinucleotide phosphate in the cytosol. 13-methyl-3-oxo-tetra-decanoyl-ACPNADP+ oxidoreductase (EC 1.1.1.100), encoded by g.1066.peg.568 or g.1066.peg.770 or g.1066.peg.1436.
- 13-methyl-3-hydroxy-tetra-decanoyl-ACP -> 13-methyl-trans-tetra-dec-2-enoyl-ACP + Water in the cytosol. 13-methyl-3-hydroxy-tetra-decanoyl-ACP hydro-lyase (EC 4.2.1.59), no gene assigned.
- 13-methyl-trans-tetra-dec-2-enoyl-ACP + proton + Nicotinamide adenine dinucleotide - reduced -> 13-methyl-tetra-decanoyl-ACP + Nicotinamide adenine dinucleotide in the cytosol. 13-methyl-trans-tetra-dec-2-enoyl-ACPNAD+ oxidoreductase (A-specific) (EC 1.3.1.9), encoded by g.1066.peg.66.
- 13-methyl-tetra-decanoyl-ACP + proton + Malonyl-[acyl-carrier protein] -> 15-methyl-3-oxo-hexa-decanoyl-ACP + acyl carrier protein + Carbon dioxide in the cytosol. 13-methyl-tetra-decanoyl-ACPmalonyl-[acyl-carrier-protein] C-acyltransferase (decarboxylating) (EC 2.3.1.41), encoded by g.1066.peg.934 and g.1066.peg.706.
- 15-methyl-3-oxo-hexa-decanoyl-ACP + proton + Nicotinamide adenine dinucleotide phosphate - reduced <-> 15-methyl-3-hydroxy-hexa-decanoyl-ACP + Nicotinamide adenine dinucleotide phosphate in the cytosol. 15-methyl-3-oxo-hexa-decanoyl-ACPNADP+ oxidoreductase (EC 1.1.1.100), encoded by g.1066.peg.1436 or g.1066.peg.770 or g.1066.peg.568.
- 15-methyl-3-hydroxy-hexa-decanoyl-ACP -> 15-methyl-trans-hexa-dec-2-enoyl-ACP + Water in the cytosol. 15-methyl-3-hydroxy-hexa-decanoyl-ACP hydro-lyase (EC 4.2.1.59), no gene assigned.
- 15-methyl-trans-hexa-dec-2-enoyl-ACP + proton + Nicotinamide adenine dinucleotide - reduced -> 15-methyl-hexa-decanoyl-ACP + Nicotinamide adenine dinucleotide in the cytosol. 15-methyl-trans-hexa-dec-2-enoyl-ACPNAD+ oxidoreductase (A-specific) (EC 1.3.1.9), encoded by g.1066.peg.66.
- 2-methylbutanoyl-ACP,2-methylbutyryl-ACP + proton + Malonyl-[acyl-carrier protein] -> 4-methyl-3-oxo-hexanoyl-ACP + acyl carrier protein + Carbon dioxide in the cytosol. 4-methyl-3-oxo-hexanoyl-ACPmalonyl-[acyl-carrier-protein] C-acyltransferase (decarboxylating) (EC 2.3.1.41), encoded by g.1066.peg.934 and g.1066.peg.706.
- 4-methyl-3-oxo-hexanoyl-ACP + proton + Nicotinamide adenine dinucleotide phosphate - reduced <-> 4-methyl-3-hydroxy-hexanoyl-ACP + Nicotinamide adenine dinucleotide phosphate in the cytosol. 4-methyl-3-oxo-hexanoyl-ACPNADP+ oxidoreductase (EC 1.1.1.100), encoded by g.1066.peg.1436 or g.1066.peg.770 or g.1066.peg.568.
- 4-methyl-3-hydroxy-hexanoyl-ACP -> 4-methyl-trans-hex-2-enoyl-ACP + Water in the cytosol. 4-methyl-3-hydroxy-hexanoyl-ACP hydro-lyase (EC 4.2.1.59), no gene assigned.
- 4-methyl-trans-hex-2-enoyl-ACP + proton + Nicotinamide adenine dinucleotide - reduced -> 4-methyl-hexanoyl-ACP + Nicotinamide adenine dinucleotide in the cytosol. 4-methyl-trans-hex-2-enoyl-ACPNAD+ oxidoreductase (A-specific) (EC 1.3.1.9), encoded by g.1066.peg.66.
- 4-methyl-hexanoyl-ACP + proton + Malonyl-[acyl-carrier protein] -> 6-methyl-3-oxo-octanoyl-ACP + acyl carrier protein + Carbon dioxide in the cytosol. 4-methyl-hexanoyl-ACPmalonyl-[acyl-carrier-protein] C-acyltransferase (decarboxylating) (EC 2.3.1.41), encoded by g.1066.peg.706 and g.1066.peg.934.
- 6-methyl-3-oxo-octanoyl-ACP + proton + Nicotinamide adenine dinucleotide phosphate - reduced <-> 6-methyl-3-hydroxy-octanoyl-ACP + Nicotinamide adenine dinucleotide phosphate in the cytosol. 6-methyl-3-oxo-octanoyl-ACPNADP+ oxidoreductase (EC 1.1.1.100), encoded by g.1066.peg.568 or g.1066.peg.770 or g.1066.peg.1436.
- 6-methyl-3-hydroxy-octanoyl-ACP -> 6-methyl-trans-oct-2-enoyl-ACP + Water in the cytosol. 6-methyl-3-hydroxy-octanoyl-ACP hydro-lyase (EC 4.2.1.59), no gene assigned.
- 6-methyl-trans-oct-2-enoyl-ACP + proton + Nicotinamide adenine dinucleotide - reduced -> 6-methyl-octanoyl-ACP + Nicotinamide adenine dinucleotide in the cytosol. 6-methyl-trans-oct-2-enoyl-ACPNAD+ oxidoreductase (A-specific) (EC 1.3.1.9), encoded by g.1066.peg.66.
- 6-methyl-octanoyl-ACP + proton + Malonyl-[acyl-carrier protein] -> 8-methyl-3-oxo-decanoyl-ACP + acyl carrier protein + Carbon dioxide in the cytosol. 6-methyl-octanoyl-ACPmalonyl-[acyl-carrier-protein] C-acyltransferase (decarboxylating) (EC 2.3.1.41), encoded by g.1066.peg.706 and g.1066.peg.934.
- 8-methyl-3-oxo-decanoyl-ACP + proton + Nicotinamide adenine dinucleotide phosphate - reduced <-> 8-methyl-3-hydroxy-decanoyl-ACP + Nicotinamide adenine dinucleotide phosphate in the cytosol. 8-methyl-3-oxo-decanoyl-ACPNADP+ oxidoreductase (EC 1.1.1.100), encoded by g.1066.peg.568 or g.1066.peg.770 or g.1066.peg.1436.
- 8-methyl-3-hydroxy-decanoyl-ACP -> 8-methyl-trans-dec-2-enoyl-ACP + Water in the cytosol. 8-methyl-3-hydroxy-decanoyl-ACP hydro-lyase (EC 4.2.1.59), no gene assigned.
- 8-methyl-trans-dec-2-enoyl-ACP + proton + Nicotinamide adenine dinucleotide - reduced -> 8-methyl-decanoyl-ACP + Nicotinamide adenine dinucleotide in the cytosol. 8-methyl-trans-dec-2-enoyl-ACPNAD+ oxidoreductase (A-specific) (EC 1.3.1.9), encoded by g.1066.peg.66.
- 8-methyl-decanoyl-ACP + proton + Malonyl-[acyl-carrier protein] -> 10-methyl-3-oxo-dodecanoyl-ACP + acyl carrier protein + Carbon dioxide in the cytosol. 8-methyl-decanoyl-ACPmalonyl-[acyl-carrier-protein] C-acyltransferase (decarboxylating) (EC 2.3.1.41), encoded by g.1066.peg.706 and g.1066.peg.934.
- 10-methyl-3-oxo-dodecanoyl-ACP + proton + Nicotinamide adenine dinucleotide phosphate - reduced <-> 10-methyl-3-hydroxy-dodecanoyl-ACP + Nicotinamide adenine dinucleotide phosphate in the cytosol. 10-methyl-3-oxo-dodecanoyl-ACPNADP+ oxidoreductase (EC 1.1.1.100), encoded by g.1066.peg.1436 or g.1066.peg.770 or g.1066.peg.568.
- 10-methyl-3-hydroxy-dodecanoyl-ACP -> 10-methyl-trans-dodec-2-enoyl-ACP + Water in the cytosol. 10-methyl-3-hydroxy-dodecanoyl-ACP hydro-lyase (EC 4.2.1.59), no gene assigned.
- 10-methyl-trans-dodec-2-enoyl-ACP + proton + Nicotinamide adenine dinucleotide - reduced -> 10-methyl-dodecanoyl-ACP + Nicotinamide adenine dinucleotide in the cytosol. 10-methyl-trans-dodec-2-enoyl-ACPNAD+ oxidoreductase (A-specific) (EC 1.3.1.9), encoded by g.1066.peg.66.
- 10-methyl-dodecanoyl-ACP + proton + Malonyl-[acyl-carrier protein] -> 12-methyl-3-oxo-tetra-decanoyl-ACP + acyl carrier protein + Carbon dioxide in the cytosol. 10-methyl-dodecanoyl-ACPmalonyl-[acyl-carrier-protein] C-acyltransferase (decarboxylating) (EC 2.3.1.41), encoded by g.1066.peg.706 and g.1066.peg.934.
- 12-methyl-3-oxo-tetra-decanoyl-ACP + proton + Nicotinamide adenine dinucleotide phosphate - reduced <-> 12-methyl-3-hydroxy-tetra-decanoyl-ACP + Nicotinamide adenine dinucleotide phosphate in the cytosol. 12-methyl-3-oxo-tetra-decanoyl-ACPNADP+ oxidoreductase (EC 1.1.1.100), encoded by g.1066.peg.568 or g.1066.peg.1436 or g.1066.peg.770.
- 12-methyl-3-hydroxy-tetra-decanoyl-ACP -> 12-methyl-trans-tetra-dec-2-enoyl-ACP + Water in the cytosol. 12-methyl-3-hydroxy-tetra-decanoyl-ACP hydro-lyase (EC 4.2.1.59), no gene assigned.
- 12-methyl-trans-tetra-dec-2-enoyl-ACP + proton + Nicotinamide adenine dinucleotide - reduced -> 12-methyl-tetra-decanoyl-ACP + Nicotinamide adenine dinucleotide in the cytosol. 12-methyl-trans-tetra-dec-2-enoyl-ACPNAD+ oxidoreductase (A-specific) (EC 1.3.1.9), encoded by g.1066.peg.66.
- 12-methyl-tetra-decanoyl-ACP + proton + Malonyl-[acyl-carrier protein] -> 14-methyl-3-oxo-hexa-decanoyl-ACP + acyl carrier protein + Carbon dioxide in the cytosol. 12-methyl-tetra-decanoyl-ACPmalonyl-[acyl-carrier-protein] C-acyltransferase (decarboxylating) (EC 2.3.1.41), encoded by g.1066.peg.934 and g.1066.peg.706.
- 14-methyl-3-oxo-hexa-decanoyl-ACP + proton + Nicotinamide adenine dinucleotide phosphate - reduced <-> 14-methyl-3-hydroxy-hexa-decanoyl-ACP + Nicotinamide adenine dinucleotide phosphate in the cytosol. 14-methyl-3-oxo-hexa-decanoyl-ACPNADP+ oxidoreductase (EC 1.1.1.100), encoded by g.1066.peg.1436 or g.1066.peg.770 or g.1066.peg.568.
- 14-methyl-3-hydroxy-hexa-decanoyl-ACP -> 14-methyl-trans-hexa-dec-2-enoyl-ACP + Water in the cytosol. 14-methyl-3-hydroxy-hexa-decanoyl-ACP hydro-lyase (EC 4.2.1.59), no gene assigned.
- 14-methyl-trans-hexa-dec-2-enoyl-ACP + proton + Nicotinamide adenine dinucleotide - reduced -> 14-methyl-hexa-decanoyl-ACP + Nicotinamide adenine dinucleotide in the cytosol. 14-methyl-trans-hexa-dec-2-enoyl-ACPNAD+ oxidoreductase (A-specific) (EC 1.3.1.9), encoded by g.1066.peg.66.
- 10-methyl-trans-undec-2-enoyl-ACP + proton + Nicotinamide adenine dinucleotide - reduced -> 10-methyl-undecanoyl-ACP + Nicotinamide adenine dinucleotide in the cytosol. 10-methyl-trans-undec-2-enoyl-ACPNAD+ oxidoreductase (A-specific) (EC 1.3.1.9), encoded by g.1066.peg.66.
- 10-methyl-undecanoyl-ACP + proton + Malonyl-[acyl-carrier protein] -> 12-methyl-3-oxo-tridecanoyl-ACP + acyl carrier protein + Carbon dioxide in the cytosol. 10-methyl-undecanoyl-ACPmalonyl-[acyl-carrier-protein] C-acyltransferase (decarboxylating) (EC 2.3.1.41), encoded by g.1066.peg.934 and g.1066.peg.706.
- 12-methyl-3-oxo-tridecanoyl-ACP + proton + Nicotinamide adenine dinucleotide phosphate - reduced <-> 12-methyl-3-hydroxy-tridecanoyl-ACP + Nicotinamide adenine dinucleotide phosphate in the cytosol. 12-methyl-3-oxo-tridecanoyl-ACPNADP+ oxidoreductase (EC 1.1.1.100), encoded by g.1066.peg.770 or g.1066.peg.1436 or g.1066.peg.568.
- proton + Nicotinamide adenine dinucleotide - reduced + trans-3-cis-5-dodecenoyl-[acyl-carrier protein] -> cis-dodec-5-enoyl-[acyl-carrier protein] (n-C12:1) + Nicotinamide adenine dinucleotide in the cytosol. enoyl-[acyl-carrier-protein] reductase (NADH) (n-C12:1) (EC 1.3.1.9), no gene assigned.
- 12-methyl-trans-tridec-2-enoyl-ACP + proton + Nicotinamide adenine dinucleotide - reduced -> 12-methyl-tridecanoyl-ACP + Nicotinamide adenine dinucleotide in the cytosol. 12-methyl-trans-tridec-2-enoyl-ACPNAD+ oxidoreductase (A-specific) (EC 1.3.1.9), encoded by g.1066.peg.66.
- 12-methyl-tridecanoyl-ACP + proton + Malonyl-[acyl-carrier protein] -> 14-methyl-3-oxo-pentadecanoyl-ACP + acyl carrier protein + Carbon dioxide in the cytosol. 12-methyl-tridecanoyl-ACPmalonyl-[acyl-carrier-protein] C-acyltransferase (decarboxylating) (EC 2.3.1.41), encoded by g.1066.peg.934 and g.1066.peg.706.
- 14-methyl-3-oxo-pentadecanoyl-ACP + proton + Nicotinamide adenine dinucleotide phosphate - reduced <-> 14-methyl-3-hydroxy-pentadecanoyl-ACP + Nicotinamide adenine dinucleotide phosphate in the cytosol. 14-methyl-3-oxo-pentadecanoyl-ACPNADP+ oxidoreductase (EC 1.1.1.100), encoded by g.1066.peg.568 or g.1066.peg.1436 or g.1066.peg.770.
- 14-methyl-trans-pentadec-2-enoyl-ACP + proton + Nicotinamide adenine dinucleotide - reduced -> 14-methyl-pentadecanoyl-ACP + Nicotinamide adenine dinucleotide in the cytosol. 14-methyl-trans-pentadec-2-enoyl-ACPNAD+ oxidoreductase (A-specific) (EC 1.3.1.9), encoded by g.1066.peg.66.
- 4-methyl-trans-pent-2-enoyl-ACP + proton + Nicotinamide adenine dinucleotide - reduced -> 4-methyl-pentanoyl-ACP + Nicotinamide adenine dinucleotide in the cytosol. 4-methyl-trans-pent-2-enoyl-ACPNAD+ oxidoreductase (A-specific) (EC 1.3.1.9), encoded by g.1066.peg.66.
- 4-methyl-pentanoyl-ACP + proton + Malonyl-[acyl-carrier protein] -> 6-methyl-3-oxo-heptanoyl-ACP + acyl carrier protein + Carbon dioxide in the cytosol. 4-methyl-pentanoyl-ACPmalonyl-[acyl-carrier-protein] C-acyltransferase (decarboxylating) (EC 2.3.1.41), encoded by g.1066.peg.934 and g.1066.peg.706.
- 6-methyl-3-oxo-heptanoyl-ACP + proton + Nicotinamide adenine dinucleotide phosphate - reduced <-> 6-methyl-3-hydroxy-heptanoyl-ACP + Nicotinamide adenine dinucleotide phosphate in the cytosol. 6-methyl-3-oxo-heptanoyl-ACPNADP+ oxidoreductase (EC 1.1.1.100), encoded by g.1066.peg.770 or g.1066.peg.1436 or g.1066.peg.568.
- 6-methyl-trans-hept-2-enoyl-ACP + proton + Nicotinamide adenine dinucleotide - reduced -> 6-methyl-heptanoyl-ACP + Nicotinamide adenine dinucleotide in the cytosol. 6-methyl-trans-hept-2-enoyl-ACPNAD+ oxidoreductase (A-specific) (EC 1.3.1.9), encoded by g.1066.peg.66.
- 6-methyl-heptanoyl-ACP + proton + Malonyl-[acyl-carrier protein] -> 8-methyl-3-oxo-nonanoyl-ACP + acyl carrier protein + Carbon dioxide in the cytosol. 6-methyl-heptanoyl-ACPmalonyl-[acyl-carrier-protein] C-acyltransferase (decarboxylating) (EC 2.3.1.41), encoded by g.1066.peg.934 and g.1066.peg.706.
- 8-methyl-3-oxo-nonanoyl-ACP + proton + Nicotinamide adenine dinucleotide phosphate - reduced <-> 8-methyl-3-hydroxy-nonanoyl-ACP + Nicotinamide adenine dinucleotide phosphate in the cytosol. 8-methyl-3-oxo-nonanoyl-ACPNADP+ oxidoreductase (EC 1.1.1.100), encoded by g.1066.peg.1436 or g.1066.peg.770 or g.1066.peg.568.
- 8-methyl-trans-non-2-enoyl-ACP + proton + Nicotinamide adenine dinucleotide - reduced -> 8-methyl-nonanoyl-ACP + Nicotinamide adenine dinucleotide in the cytosol. 8-methyl-trans-non-2-enoyl-ACPNAD+ oxidoreductase (A-specific) (EC 1.3.1.9), encoded by g.1066.peg.66.
- 8-methyl-nonanoyl-ACP + proton + Malonyl-[acyl-carrier protein] -> 10-methyl-3-oxo-undecanoyl-ACP + acyl carrier protein + Carbon dioxide in the cytosol. 8-methyl-nonanoyl-ACPmalonyl-[acyl-carrier-protein] C-acyltransferase (decarboxylating) (EC 2.3.1.41), encoded by g.1066.peg.934 and g.1066.peg.706.
- 10-methyl-3-oxo-undecanoyl-ACP + proton + Nicotinamide adenine dinucleotide phosphate - reduced <-> 10-methyl-3-hydroxy-undecanoyl-ACP + Nicotinamide adenine dinucleotide phosphate in the cytosol. 10-methyl-3-oxo-undecanoyl-ACPNADP+ oxidoreductase (EC 1.1.1.100), encoded by g.1066.peg.568 or g.1066.peg.1436 or g.1066.peg.770.
- ATP + Coenzyme A + tetradecanoate (n-C14:0) <-> AMP + Diphosphate + Tetradecanoyl-CoA (n-C14:0CoA) in the cytosol. fatty-acid--CoA ligase (tetradecanoate), encoded by g.1066.peg.335.
- ATP + Coenzyme A + Hexadecanoate (n-C16:0) -> AMP + Palmitoyl-CoA (n-C16:0CoA) + Diphosphate in the cytosol. C160 Fatty Acid Activation (EC 6.2.1.3), encoded by g.1066.peg.335.
- ATP + Coenzyme A + Hexadecenoate (n-C16:1) <-> AMP + Hexadecenoyl-CoA (n-C16:1CoA) + Diphosphate in the cytosol. Fatty-Acid- Coenzyme A Ligase (Hexadecenoate), encoded by g.1066.peg.335.
- ATP + Coenzyme A + octadecanoate (n-C18:0) -> AMP + Diphosphate + Stearoyl-CoA (n-C18:0CoA) in the cytosol. C180 Fatty Acid Activation (EC 6.2.1.3), encoded by g.1066.peg.335.
- ATP + Coenzyme A + octadecenoate (n-C18:1) -> AMP + Octadecenoyl-CoA (n-C18:1CoA) + Diphosphate in the cytosol. C181 Fatty Acid Activation (EC 6.2.1.3), encoded by g.1066.peg.335.
- ATP + Coenzyme A + Fatty acid (Anteiso-C15:0) <-> fa4coa,Anteiso-C15:0 CoA Anteisopentadecanoyl-CoA + AMP + Diphosphate in the cytosol. fatty-acid--CoA ligase (ANTEISO15) (EC 6.2.1.3), encoded by g.1066.peg.335.
- ATP + Coenzyme A + Fatty acid (Anteiso-C17:0) <-> fa12coa,Anteiso-C17:0 CoA Anteisoheptadecanoyl-CoA + AMP + Diphosphate in the cytosol. fatty-acid--CoA ligase (ANTEISO17) (EC 6.2.1.3), encoded by g.1066.peg.335.
- ATP + Coenzyme A + Fatty acid (Iso-C14:0) <-> AMP + fa1coa,Iso-C14:0 CoA Isotetradecanoyl-CoA + Diphosphate in the cytosol. fatty-acid--CoA ligase (ISO14) (EC 6.2.1.3), encoded by g.1066.peg.335.
- ATP + Coenzyme A + Fatty acid (Iso-C15:0) <-> AMP + fa3coa,Iso-C15:0 CoA Isopentadecanoyl-CoA + Diphosphate in the cytosol. fatty-acid--CoA ligase (ISO15) (EC 6.2.1.3), encoded by g.1066.peg.335.
- ATP + Coenzyme A + Fatty acid (iso-C16:0) <-> AMP + fa6coa,Iso-C16:0 CoA Isohexadecanoyl-CoA + Diphosphate in the cytosol. fatty-acid--CoA ligase (ISO16) (EC 6.2.1.3), encoded by g.1066.peg.335.
- ATP + Coenzyme A + Fatty acid (Iso-C17:0) <-> AMP + fa11coa, Iso-C17:0 CoA Isoheptadecanoyl-CoA + Diphosphate in the cytosol. fatty-acid--CoA ligase (ISO17) (EC 6.2.1.3), encoded by g.1066.peg.335.
- Acetyl-ACP + proton + Malonyl-[acyl-carrier protein] -> acyl carrier protein + Acetoacetyl-ACP + Carbon dioxide in the cytosol. beta-ketoacyl-ACP synthase (EC 2.3.1.41), encoded by g.1066.peg.706 and g.1066.peg.934.
- Acetoacetyl-ACP + proton + Nicotinamide adenine dinucleotide phosphate - reduced <-> (3R)-3-Hydroxyacyl-[acyl-carrier protein] + Nicotinamide adenine dinucleotide phosphate in the cytosol. 3-oxoacyl-[acyl-carrier-protein] reductase (n-C4:0) (EC 1.1.1.100), encoded by g.1066.peg.568 or g.1066.peg.770 or g.1066.peg.1436.
- (3R)-3-Hydroxyacyl-[acyl-carrier protein] -> But-2-enoyl-[acyl-carrier protein] + Water in the cytosol. 3-hydroxyacyl-[acyl-carrier-protein] dehydratase (n-C4:0) (EC 4.2.1.59), no gene assigned.
- But-2-enoyl-[acyl-carrier protein] + proton + Nicotinamide adenine dinucleotide - reduced -> Butyryl-ACP (n-C4:0ACP) + Nicotinamide adenine dinucleotide in the cytosol. enoyl-[acyl-carrier-protein] reductase (NADH) (n-C4:0) (EC 1.3.1.9), encoded by g.1066.peg.66.
- Butyryl-ACP (n-C4:0ACP) + proton + Malonyl-[acyl-carrier protein] -> 3-Oxohexanoyl-[acyl-carrier protein] + acyl carrier protein + Carbon dioxide in the cytosol. 3-oxoacyl-[acyl-carrier-protein] synthase (n-C6:0) (EC 2.3.1.41), encoded by g.1066.peg.934 and g.1066.peg.706.
- 3-Oxohexanoyl-[acyl-carrier protein] + proton + Nicotinamide adenine dinucleotide phosphate - reduced <-> (R)-3-Hydroxyhexanoyl-[acyl-carrier protein] + Nicotinamide adenine dinucleotide phosphate in the cytosol. 3-oxoacyl-[acyl-carrier-protein] reductase (n-C6:0) (EC 1.1.1.100), encoded by g.1066.peg.568 or g.1066.peg.1436 or g.1066.peg.770.
- (R)-3-Hydroxyhexanoyl-[acyl-carrier protein] -> Water + trans-Hex-2-enoyl-[acyl-carrier protein] in the cytosol. 3-hydroxyacyl-[acyl-carrier-protein] dehydratase (n-C6:0) (EC 4.2.1.59), no gene assigned.
- proton + Nicotinamide adenine dinucleotide - reduced + trans-Hex-2-enoyl-[acyl-carrier protein] -> Hexanoyl-ACP (n-C6:0ACP) + Nicotinamide adenine dinucleotide in the cytosol. enoyl-[acyl-carrier-protein] reductase (NADH) (n-C6:0) (EC 1.3.1.9), encoded by g.1066.peg.66.
- proton + Hexanoyl-ACP (n-C6:0ACP) + Malonyl-[acyl-carrier protein] -> 3-Oxooctanoyl-[acyl-carrier protein] + acyl carrier protein + Carbon dioxide in the cytosol. 3-oxoacyl-[acyl-carrier-protein] synthase (n-C8:0) (EC 2.3.1.41), encoded by g.1066.peg.706 and g.1066.peg.934.
- 3-Oxooctanoyl-[acyl-carrier protein] + proton + Nicotinamide adenine dinucleotide phosphate - reduced <-> (R)-3-Hydroxyoctanoyl-[acyl-carrier protein] + Nicotinamide adenine dinucleotide phosphate in the cytosol. 3-oxoacyl-[acyl-carrier-protein] reductase (n-C8:0) (EC 1.1.1.100), encoded by g.1066.peg.568 or g.1066.peg.1436 or g.1066.peg.770.
- (R)-3-Hydroxyoctanoyl-[acyl-carrier protein] -> Water + trans-Oct-2-enoyl-[acyl-carrier protein] in the cytosol. 3-hydroxyacyl-[acyl-carrier-protein] dehydratase (n-C8:0) (EC 4.2.1.59), no gene assigned.
- proton + Nicotinamide adenine dinucleotide - reduced + trans-Oct-2-enoyl-[acyl-carrier protein] -> Nicotinamide adenine dinucleotide + Octanoyl-ACP (n-C8:0ACP) in the cytosol. enoyl-[acyl-carrier-protein] reductase (NADH) (n-C8:0) (EC 1.3.1.9), encoded by g.1066.peg.66.
- proton + Malonyl-[acyl-carrier protein] + Octanoyl-ACP (n-C8:0ACP) -> 3-Oxodecanoyl-[acyl-carrier protein] + acyl carrier protein + Carbon dioxide in the cytosol. 3-oxoacyl-[acyl-carrier-protein] synthase (n-C10:0) (EC 2.3.1.41), encoded by g.1066.peg.934 and g.1066.peg.706.
- 3-Oxodecanoyl-[acyl-carrier protein] + proton + Nicotinamide adenine dinucleotide phosphate - reduced <-> (R)-3-Hydroxydecanoyl-[acyl-carrier protein] + Nicotinamide adenine dinucleotide phosphate in the cytosol. 3-oxoacyl-[acyl-carrier-protein] reductase (n-C10:0) (EC 1.1.1.100), encoded by g.1066.peg.568 or g.1066.peg.770 or g.1066.peg.1436.
- (R)-3-Hydroxydecanoyl-[acyl-carrier protein] -> Water + trans-Dec-2-enoyl-[acyl-carrier protein] in the cytosol. 3-hydroxyacyl-[acyl-carrier-protein] dehydratase (n-C10:0) (EC 4.2.1.59), no gene assigned.
- proton + Nicotinamide adenine dinucleotide - reduced + trans-Dec-2-enoyl-[acyl-carrier protein] -> Decanoyl-ACP (n-C10:0ACP) + Nicotinamide adenine dinucleotide in the cytosol. enoyl-[acyl-carrier-protein] reductase (NADH) (n-C10:0) (EC 1.3.1.9), encoded by g.1066.peg.66.
- Decanoyl-ACP (n-C10:0ACP) + proton + Malonyl-[acyl-carrier protein] -> 3-Oxododecanoyl-[acyl-carrier protein] + acyl carrier protein + Carbon dioxide in the cytosol. 3-oxoacyl-[acyl-carrier-protein] synthase (n-C12:0) (EC 2.3.1.41), encoded by g.1066.peg.706 and g.1066.peg.934.
- 3-Oxododecanoyl-[acyl-carrier protein] + proton + Nicotinamide adenine dinucleotide phosphate - reduced <-> (R)-3-Hydroxydodecanoyl-[acyl-carrier protein] + Nicotinamide adenine dinucleotide phosphate in the cytosol. 3-oxoacyl-[acyl-carrier-protein] reductase (n-C12:0) (EC 1.1.1.100), encoded by g.1066.peg.1436 or g.1066.peg.770 or g.1066.peg.568.
- (R)-3-Hydroxydodecanoyl-[acyl-carrier protein] -> Water + trans-Dodec-2-enoyl-[acyl-carrier protein] in the cytosol. 3-hydroxyacyl-[acyl-carrier-protein] dehydratase (n-C12:0) (EC 4.2.1.59), no gene assigned.
- proton + Nicotinamide adenine dinucleotide - reduced + trans-Dodec-2-enoyl-[acyl-carrier protein] -> Dodecanoyl-ACP (n-C12:0ACP) + Nicotinamide adenine dinucleotide in the cytosol. enoyl-[acyl-carrier-protein] reductase (NADH) (n-C12:0) (EC 1.3.1.9), encoded by g.1066.peg.66.

Genes: g.1066.peg.568, g.1066.peg.770, g.1066.peg.1436, g.1066.peg.934, g.1066.peg.706, g.1066.peg.66, g.1066.peg.335

Subsystem: Fatty acid synthesis